One subsystem of Bacteroides_uniformis (ChildrenGutMicrobialGEMs), a genome-scale metabolic model of Bacteroides uniformis: 51 reactions.

1. 2',3'-Cyclic CMP 3'-nucleotidohydrolase, EC 3.1.4.16
   H2O + 2',3'-Cyclic CMP => 3'-CMP  (cyrosol)

2. ATP:CMP phosphotransferase, EC 2.7.4.14
   ATP + dCMP <=> ADP + dCDP  (cyrosol)

3. dCTP:uridine 5'-phosphotransferase, EC 2.7.1.48
   Uridine + dCTP <=> UMP + dCDP  (cyrosol)

4. dGTP:uridine 5'-phosphotransferase, EC 2.7.1.48
   Uridine + dGTP <=> UMP + dGDP  (cyrosol)

5. dTTP:uridine 5'-phosphotransferase, EC 2.7.1.48
   Uridine + TTP <=> UMP + dTDP  (cyrosol)

6. Uridine 5'-monophosphate phosphohydrolase, EC 3.1.3.5
   UMP + H2O => H+ + Uridine + Phosphate  (cyrosol)

7. ITP:uridine 5'-phosphotransferase, EC 2.7.1.48
   Uridine + ITP <=> UMP + IDP  (cyrosol)

8. ITP:cytidine 5'-phosphotransferase, EC 2.7.1.48
   Cytidine + ITP <=> CMP + IDP  (cyrosol)

9. UTP:uridine 5'-phosphotransferase, EC 2.7.1.48
   Uridine + UTP <=> UMP + UDP  (cyrosol)

10. dUTP:uridine 5'-phosphotransferase, EC 2.7.1.48
   Uridine + dUTP <=> UMP + dUDP  (cyrosol)

11. dATP:uridine 5'-phosphotransferase, EC 2.7.1.48
   Uridine + dATP <=> UMP + dADP  (cyrosol)

12. ATP:uridine 5'-phosphotransferase, EC 2.7.1.48
   ATP + Uridine <=> ADP + UMP  (cyrosol)

13. GTP:uridine 5'-phosphotransferase, EC 2.7.1.48
   Uridine + GTP <=> UMP + GDP  (cyrosol)

14. ATP:nucleoside-phosphate phosphotransferase, EC 2.7.4.-
   ATP + UMP => ADP + UDP  (cyrosol)
   Genes: unknown gene

15. dATP:cytidine 5'-phosphotransferase, EC 2.7.1.48
   Cytidine + dATP <=> CMP + dADP  (cyrosol)

16. dUTP:cytidine 5'-phosphotransferase, EC 2.7.1.48
   Cytidine + dUTP <=> CMP + dUDP  (cyrosol)

17. dTTP:cytidine 5'-phosphotransferase, EC 2.7.1.48
   TTP + Cytidine <=> CMP + dTDP  (cyrosol)

18. dGTP:cytidine 5'-phosphotransferase, EC 2.7.1.48
   Cytidine + dGTP <=> CMP + dGDP  (cyrosol)

19. dCTP:cytidine 5'-phosphotransferase, EC 2.7.1.48
   dCTP + Cytidine <=> dCDP + CMP  (cyrosol)

20. UTP:ammonia ligase(ADP-forming), EC 6.3.4.2
   ATP + NH3 + UTP <=> 2 H+ + ADP + Phosphate + CTP  (cyrosol)

21. Ribonucleotide reductase: CTP, EC 1.17.4.2
   trdrd + CTP => dCTP + trdox + H2O  (cyrosol)

22. TRDR, EC 1.6.4.5
   H+ + trdox + NADPH <=> trdrd + NADP  (cyrosol)

23. Ribonucleotide reductase: UTP, EC 1.17.4.2
   trdrd + UTP => trdox + H2O + dUTP  (cyrosol)

24. dUTP nucleotidohydrolase, EC 3.6.1.19
   H2O + dUTP => PPi + dUMP  (cyrosol)

25. ATP:deoxyuridine 5'-phosphotransferase, EC 2.7.1.21
   ATP + Deoxyuridine <=> ADP + dUMP  (cyrosol)

26. 5,10-Methylenetetrahydrofolate:dUMP C-methyltransferase, EC 2.1.1.45
   dUMP + 5-10-Methylenetetrahydrofolate => dTMP + Dihydrofolate  (cyrosol)

27. ATP:thymidine 5'-phosphotransferase, EC 2.7.1.21
   ATP + Thymidine <=> ADP + dTMP  (cyrosol)

28. Thymidylate 5'-phosphohydrolase, EC 3.1.3.35
   H2O + dTMP => H+ + Phosphate + Thymidine  (cyrosol)

29. ATP:dTMP phosphotransferase, EC 2.7.4.12
   ATP + dTMP => ADP + dTDP  (cyrosol)
   Genes: unknown gene

30. 5'-nucleotidase (dUMP), EC 3.1.3.5
   H2O + dUMP => H+ + Phosphate + Deoxyuridine  (cyrosol)

31. deoxyuridine:orthophosphate 2-deoxy-D-ribosyltransferase, EC 2.4.2.1
   H+ + Phosphate + Deoxyuridine <=> deoxyribose-1-phosphate + Uracil  (cyrosol)

32. Uracil hydro-lyase (adding D-ribose 5-phosphate), EC 4.2.1.70
   ribose-5-phosphate + Uracil => H2O + Pseudouridine 5'-phosphate  (cyrosol)

33. 2'-Deoxycytidine diphosphate:oxidized-thioredoxin 2'-oxidoreductase, EC 1.17.4.1
   trdrd + CDP => dCDP + trdox + H2O  (cyrosol)
   Genes: unknown gene

34. (S)-Dihydroorotate:oxygen oxidoreductase, EC 1.3.3.1
   O2 + S-Dihydroorotate => H2O2 + Orotate  (cyrosol)

35. Orotidine-5'-phosphate:pyrophosphate phosphoribosyltransferase, EC 2.4.2.10
   PRPP + Orotate => PPi + Orotidylic acid  (cyrosol)

36. Orotidine-5'-phosphate carboxy-lyase, EC 4.1.1.23
   H+ + Orotidylic acid => UMP + CO2  (cyrosol)

37. Cytidine-5'-monophosphate phosphohydrolase, EC 3.1.3.5
   H2O + CMP => H+ + Cytidine + Phosphate  (cyrosol)

38. GTP:cytidine 5'-phosphotransferase, EC 2.7.1.-
   Cytidine + GTP <=> CMP + GDP  (cyrosol)

39. Cytidine aminohydrolase, EC 3.5.4.5
   H+ + H2O + Cytidine => Uridine + NH3  (cyrosol)

40. UTP:cytidine 5'-phosphotransferase, EC 2.7.1.48
   Cytidine + UTP <=> CMP + UDP  (cyrosol)

41. ATP:cytidine 5'-phosphotransferase, EC 2.7.1.-
   ATP + Cytidine <=> ADP + CMP  (cyrosol)

42. ATP:CMP phosphotransferase, EC 2.7.4.14
   ATP + CMP <=> ADP + CDP  (cyrosol)

43. ATP:nucleoside-diphosphate phosphatransferase, EC 2.7.4.6
   ATP + CDP => ADP + CTP  (cyrosol)
   Genes: unknown gene

44. 2',3'-Cyclic UMP 3'-nucleotidohydrolase, EC 3.1.4.16
   H2O + 2',3'-Cyclic UMP => 3'-UMP  (cyrosol)

45. 2'-Deoxycytidine 5'-monophosphate phosphohydrolase, EC 3.1.3.-
   H2O + dCMP => H+ + Phosphate + Deoxycytidine  (cyrosol)

46. Deoxycytidine aminohydrolase, EC 3.5.4.14
   H+ + H2O + Deoxycytidine => NH3 + Deoxyuridine  (cyrosol)

47. (S)-Dihydroorotate amidohydrolase, EC 3.5.2.3
   H2O + S-Dihydroorotate <=> H+ + N-Carbamoyl-L-aspartate  (cyrosol)

48. Carbon-dioxide:L-glutamine amido-ligase (ADP-forming,, EC 6.3.5.5
   2 ATP + H2O + H2CO3 + L-Glutamine => H+ + 2 ADP + Phosphate + L-Glutamate + Carbamoylphosphate  (cyrosol)

49. Carbamoyl-phosphate:L-aspartate carbamoyltransferase, EC 2.1.3.2
   L-Aspartate + Carbamoylphosphate => 2 H+ + Phosphate + N-Carbamoyl-L-aspartate  (cyrosol)

50. dCMP aminohydrolase, EC 3.5.4.12
   H+ + H2O + dCMP => NH3 + dUMP  (cyrosol)

51. UTP:ammonia ligase(ADP-forming), EC 6.3.4.2
   ATP + H2O + L-Glutamine + UTP => 2 H+ + ADP + Phosphate + CTP + L-Glutamate  (cyrosol)

Subsystem: Pyrimidine metabolism